Pathway: Fatty acid metabolism - Cryobacterium sp. LW097
KEGG pathway cry01212
Organism: Cryobacterium sp. LW097 (Prokaryotes > Bacteria > Actinomycetota > Cryobacterium)
The steps and any description are KEGG's general ones. This genome's genes are matched to them by orthology.
Class: Pathway map

beta-Oxidation (module M00087, partly present)
1. Palmitoyl-CoA => trans-Hexadec-2-enoyl-CoA. Palmitoyl-CoA + FAD <=> trans-Hexadec-2-enoyl-CoA + FADH2 (R01279, EC 1.3.3.6). Catalysed by acyl-CoA oxidase: B7495_15385.
2. trans-Hexadec-2-enoyl-CoA <=> (S)-3-Hydroxyhexadecanoyl-CoA. Reaction R04738. No gene is listed for this step.
3. (S)-3-Hydroxyhexadecanoyl-CoA <=> 3-Oxopalmitoyl-CoA. Reaction R04737. No gene is listed for this step.
4. 3-Oxopalmitoyl-CoA <=> Tetradecanoyl-CoA + Acetyl-CoA. Tetradecanoyl-CoA + Acetyl-CoA <=> CoA + 3-Oxopalmitoyl-CoA (R03991, EC 2.3.1.16). Catalysed by acetyl-CoA acyltransferase: B7495_02665, B7495_09405.
5. Tetradecanoyl-CoA => trans-Tetradec-2-enoyl-CoA. Tetradecanoyl-CoA + FAD <=> trans-Tetradec-2-enoyl-CoA + FADH2 (R03990, EC 1.3.3.6). Catalysed by acyl-CoA oxidase: B7495_15385.
6. trans-Tetradec-2-enoyl-CoA <=> (S)-3-Hydroxytetradecanoyl-CoA. Reaction R04740. No gene is listed for this step.
7. (S)-3-Hydroxytetradecanoyl-CoA <=> 3-Oxotetradecanoyl-CoA. Reaction R04739. No gene is listed for this step.
8. 3-Oxotetradecanoyl-CoA <=> Lauroyl-CoA + Acetyl-CoA. Lauroyl-CoA + Acetyl-CoA <=> CoA + 3-Oxotetradecanoyl-CoA (R03858, EC 2.3.1.16). Catalysed by acetyl-CoA acyltransferase: B7495_02665, B7495_09405.
9. Lauroyl-CoA => 2-trans-Dodecenoyl-CoA. Lauroyl-CoA + FAD <=> 2-trans-Dodecenoyl-CoA + FADH2 (R03857, EC 1.3.3.6). Catalysed by acyl-CoA oxidase: B7495_15385.
10. 2-trans-Dodecenoyl-CoA <=> (S)-3-Hydroxydodecanoyl-CoA. Reaction R04170. No gene is listed for this step.
11. (S)-3-Hydroxydodecanoyl-CoA <=> 3-Oxododecanoyl-CoA. Reaction R04741. No gene is listed for this step.
12. 3-Oxododecanoyl-CoA <=> Decanoyl-CoA + Acetyl-CoA. Decanoyl-CoA + Acetyl-CoA <=> CoA + 3-Oxododecanoyl-CoA (R04742, EC 2.3.1.16). Catalysed by acetyl-CoA acyltransferase: B7495_02665, B7495_09405.
13. Decanoyl-CoA => trans-Dec-2-enoyl-CoA. Decanoyl-CoA + FAD <=> trans-Dec-2-enoyl-CoA + FADH2 (R04754, EC 1.3.3.6). Catalysed by acyl-CoA oxidase: B7495_15385.
14. trans-Dec-2-enoyl-CoA <=> (S)-Hydroxydecanoyl-CoA. Reaction R04744. No gene is listed for this step.
15. (S)-Hydroxydecanoyl-CoA <=> 3-Oxodecanoyl-CoA. Reaction R04743. No gene is listed for this step.
16. 3-Oxodecanoyl-CoA <=> Octanoyl-CoA + Acetyl-CoA. Octanoyl-CoA + Acetyl-CoA <=> CoA + 3-Oxodecanoyl-CoA (R03778, EC 2.3.1.16). Catalysed by acetyl-CoA acyltransferase: B7495_02665, B7495_09405.
17. Octanoyl-CoA => trans-Oct-2-enoyl-CoA. Octanoyl-CoA + FAD <=> trans-Oct-2-enoyl-CoA + FADH2 (R03777, EC 1.3.3.6). Catalysed by acyl-CoA oxidase: B7495_15385.
18. trans-Oct-2-enoyl-CoA <=> (S)-3-Hydroxyoctanoyl-CoA. Reaction R04746. No gene is listed for this step.
19. (S)-3-Hydroxyoctanoyl-CoA <=> 3-Oxooctanoyl-CoA. Reaction R04745. No gene is listed for this step.
20. 3-Oxooctanoyl-CoA <=> Hexanoyl-CoA + Acetyl-CoA. Hexanoyl-CoA + Acetyl-CoA <=> CoA + 3-Oxooctanoyl-CoA (R04747, EC 2.3.1.16). Catalysed by acetyl-CoA acyltransferase: B7495_02665, B7495_09405.
21. Hexanoyl-CoA => trans-Hex-2-enoyl-CoA. Hexanoyl-CoA + FAD <=> trans-Hex-2-enoyl-CoA + FADH2 (R04751, EC 1.3.3.6). Catalysed by acyl-CoA oxidase: B7495_15385.
22. trans-Hex-2-enoyl-CoA <=> (S)-Hydroxyhexanoyl-CoA. Reaction R04749. No gene is listed for this step.
23. (S)-Hydroxyhexanoyl-CoA <=> 3-Oxohexanoyl-CoA. Reaction R04748. No gene is listed for this step.
24. 3-Oxohexanoyl-CoA <=> Butanoyl-CoA + Acetyl-CoA. Acetyl-CoA + Butanoyl-CoA <=> CoA + 3-Oxohexanoyl-CoA (R01177, EC 2.3.1.16, 2.3.1.9). Catalysed by acetyl-CoA C-acetyltransferase: B7495_09710; acetyl-CoA acyltransferase: B7495_02665, B7495_09405.
25. Butanoyl-CoA <=> Crotonoyl-CoA. Butanoyl-CoA + FAD <=> FADH2 + Crotonoyl-CoA (R01175, EC 1.3.3.6). Catalysed by acyl-CoA oxidase: B7495_15385.
26. Crotonoyl-CoA <=> (S)-3-Hydroxybutanoyl-CoA. Reaction R03026. No gene is listed for this step.
27. (S)-3-Hydroxybutanoyl-CoA <=> Acetoacetyl-CoA. Reaction R01975. No gene is listed for this step.
28. Acetoacetyl-CoA <=> Acetyl-CoA. 2 Acetyl-CoA <=> CoA + Acetoacetyl-CoA (R00238, EC 2.3.1.16, 2.3.1.9). Catalysed by acetyl-CoA C-acetyltransferase: B7495_09710; acetyl-CoA acyltransferase: B7495_02665, B7495_09405.

Fatty acid biosynthesis, initiation (module M00082, partly present)
1. Acetyl-CoA => Malonyl-CoA. ATP + Acetyl-CoA + HCO3- <=> ADP + Orthophosphate + Malonyl-CoA (R00742, EC 6.4.1.2). Catalysed by acetyl-CoA/propionyl-CoA/long-chain acyl-CoA carboxylase, biotin carboxylase, biotin carboxyl carrier protein: B7495_02935.
2. Malonyl-CoA => Malonyl-[acyl-carrier protein]. Malonyl-CoA + Acyl-carrier protein <=> CoA + Malonyl-[acyl-carrier protein] (R01626, EC 2.3.1.39). Catalysed by [acyl-carrier-protein] S-malonyltransferase: B7495_08175.
3. From the substrate of step 1: Acetyl-CoA => Acetyl-[acyl-carrier protein]. Reaction R01624. No gene is listed for this step.
4. Acetyl-[acyl-carrier protein] + Malonyl-[acyl-carrier protein] => Acetoacetyl-[acp]. Acetyl-[acyl-carrier protein] + Malonyl-[acyl-carrier protein] <=> Acetoacetyl-[acp] + CO2 + Acyl-carrier protein (R04355, EC 2.3.1.179). Catalysed by 3-oxoacyl-[acyl-carrier-protein] synthase II: B7495_04665, B7495_08160.
  Alternative to steps 3-4: Acetyl-CoA + Malonyl-[acyl-carrier protein] => Acetoacetyl-[acp]. Acetyl-CoA + Malonyl-[acyl-carrier protein] <=> Acetoacetyl-[acp] + CoA + CO2 (R10707, EC 2.3.1.180). Catalysed by 3-oxoacyl-[acyl-carrier-protein] synthase III: B7495_08170.

Further reactions
  Acetoacetyl-[acp] => (3R)-3-Hydroxybutanoyl-[acyl-carrier protein]. (3R)-3-Hydroxybutanoyl-[acyl-carrier protein] + NADP+ <=> Acetoacetyl-[acp] + NADPH + H+ (R04533, EC 1.1.1.100). Catalysed by 3-oxoacyl-[acyl-carrier protein] reductase: B7495_08730, B7495_13200, B7495_16550.
  Butyryl-[acp] + Malonyl-[acyl-carrier protein] => 3-Oxohexanoyl-[acp]. Butyryl-[acp] + Malonyl-[acyl-carrier protein] <=> 3-Oxohexanoyl-[acp] + CO2 + Acyl-carrier protein (R04952, EC 2.3.1.179). Catalysed by 3-oxoacyl-[acyl-carrier-protein] synthase II: B7495_04665, B7495_08160.
  3-Oxohexanoyl-[acp] => (3R)-3-Hydroxyhexanoyl-[acyl-carrier protein]. (3R)-3-Hydroxyhexanoyl-[acyl-carrier protein] + NADP+ <=> 3-Oxohexanoyl-[acp] + NADPH + H+ (R04953, EC 1.1.1.100). Catalysed by 3-oxoacyl-[acyl-carrier protein] reductase: B7495_08730, B7495_13200, B7495_16550.
  Hexanoyl-[acp] + Malonyl-[acyl-carrier protein] => 3-Oxooctanoyl-[acp]. Hexanoyl-[acp] + Malonyl-[acyl-carrier protein] <=> 3-Oxooctanoyl-[acp] + CO2 + Acyl-carrier protein (R04957, EC 2.3.1.179). Catalysed by 3-oxoacyl-[acyl-carrier-protein] synthase II: B7495_04665, B7495_08160.
  3-Oxooctanoyl-[acp] => (3R)-3-Hydroxyoctanoyl-[acyl-carrier protein]. (3R)-3-Hydroxyoctanoyl-[acyl-carrier protein] + NADP+ <=> 3-Oxooctanoyl-[acp] + NADPH + H+ (R04536, EC 1.1.1.100). Catalysed by 3-oxoacyl-[acyl-carrier protein] reductase: B7495_08730, B7495_13200, B7495_16550.
  Octanoyl-[acp] + Malonyl-[acyl-carrier protein] => 3-Oxodecanoyl-[acp]. Octanoyl-[acp] + Malonyl-[acyl-carrier protein] <=> 3-Oxodecanoyl-[acp] + CO2 + Acyl-carrier protein (R04960, EC 2.3.1.179). Catalysed by 3-oxoacyl-[acyl-carrier-protein] synthase II: B7495_04665, B7495_08160.
  3-Oxodecanoyl-[acp] => (3R)-3-Hydroxydecanoyl-[acyl-carrier protein]. (3R)-3-Hydroxydecanoyl-[acyl-carrier protein] + NADP+ <=> 3-Oxodecanoyl-[acp] + NADPH (R04534, EC 1.1.1.100). Catalysed by 3-oxoacyl-[acyl-carrier protein] reductase: B7495_08730, B7495_13200, B7495_16550.
  Decanoyl-[acp] + Malonyl-[acyl-carrier protein] => 3-Oxododecanoyl-[acp]. Decanoyl-[acp] + Malonyl-[acyl-carrier protein] <=> 3-Oxododecanoyl-[acp] + CO2 + Acyl-carrier protein (R04963, EC 2.3.1.179). Catalysed by 3-oxoacyl-[acyl-carrier-protein] synthase II: B7495_04665, B7495_08160.
  3-Oxododecanoyl-[acp] => (3R)-3-Hydroxydodecanoyl-[acyl-carrier protein]. (3R)-3-Hydroxydodecanoyl-[acyl-carrier protein] + NADP+ <=> 3-Oxododecanoyl-[acp] + NADPH + H+ (R04964, EC 1.1.1.100). Catalysed by 3-oxoacyl-[acyl-carrier protein] reductase: B7495_08730, B7495_13200, B7495_16550.
  Dodecanoyl-[acyl-carrier protein] + Malonyl-[acyl-carrier protein] => 3-Oxotetradecanoyl-[acp]. Dodecanoyl-[acyl-carrier protein] + Malonyl-[acyl-carrier protein] <=> 3-Oxotetradecanoyl-[acp] + CO2 + Acyl-carrier protein (R04726, EC 2.3.1.179). Catalysed by 3-oxoacyl-[acyl-carrier-protein] synthase II: B7495_04665, B7495_08160.
  3-Oxotetradecanoyl-[acp] => (3R)-3-Hydroxytetradecanoyl-[acyl-carrier protein]. (3R)-3-Hydroxytetradecanoyl-[acyl-carrier protein] + NADP+ <=> 3-Oxotetradecanoyl-[acp] + NADPH + H+ (R04566, EC 1.1.1.100). Catalysed by 3-oxoacyl-[acyl-carrier protein] reductase: B7495_08730, B7495_13200, B7495_16550.
  Tetradecanoyl-[acp] + Malonyl-[acyl-carrier protein] => 3-Oxohexadecanoyl-[acp]. Tetradecanoyl-[acp] + Malonyl-[acyl-carrier protein] <=> 3-Oxohexadecanoyl-[acp] + CO2 + Acyl-carrier protein (R04968, EC 2.3.1.179). Catalysed by 3-oxoacyl-[acyl-carrier-protein] synthase II: B7495_04665, B7495_08160.
  3-Oxohexadecanoyl-[acp] => (3R)-3-Hydroxypalmitoyl-[acyl-carrier protein]. (3R)-3-Hydroxypalmitoyl-[acyl-carrier protein] + NADP+ <=> 3-Oxohexadecanoyl-[acp] + NADPH + H+ (R04543, EC 1.1.1.100). Catalysed by 3-oxoacyl-[acyl-carrier protein] reductase: B7495_08730, B7495_13200, B7495_16550.
  (6Z,9Z,12Z,15Z,18Z,21Z)-Tetracosahexaenoyl-CoA => (2E,6Z,9Z,12Z,15Z,18Z,21Z)-Tetracosaheptaenoyl-CoA. (6Z,9Z,12Z,15Z,18Z,21Z)-Tetracosahexaenoyl-CoA + Oxygen <=> (2E,6Z,9Z,12Z,15Z,18Z,21Z)-Tetracosaheptaenoyl-CoA + Hydrogen peroxide (R07934, EC 1.3.3.6). Catalysed by acyl-CoA oxidase: B7495_15385.
  (6Z,9Z,12Z,15Z,18Z)-Tetracosapentaenoyl-CoA => (2E,6Z,9Z,12Z,15Z,18Z)-Tetracosahexaenoyl-CoA. (6Z,9Z,12Z,15Z,18Z)-Tetracosapentaenoyl-CoA + Oxygen <=> (2E,6Z,9Z,12Z,15Z,18Z)-Tetracosahexaenoyl-CoA + Hydrogen peroxide (R07950, EC 1.3.3.6). Catalysed by acyl-CoA oxidase: B7495_15385.
  Hexadecanoic acid => Palmitoyl-CoA. ATP + Hexadecanoic acid + CoA <=> AMP + Palmitoyl-CoA + Diphosphate (R01280, EC 6.2.1.3). Catalysed by long-chain-fatty-acid---CoA ligase: B7495_06540, B7495_07620, B7495_16590.
  Hexadecanoyl-[acp] => 3-Oxostearoyl-[acp]. Hexadecanoyl-[acp] + Malonyl-[acyl-carrier protein] <=> 3-Oxostearoyl-[acp] + Acyl-carrier protein + CO2 (R07762, EC 2.3.1.179). Catalysed by 3-oxoacyl-[acyl-carrier-protein] synthase II: B7495_04665, B7495_08160.
  3-Oxostearoyl-[acp] => (3R)-3-Hydroxyoctadecanoyl-[acyl-carrier protein]. 3-Oxostearoyl-[acp] + NADPH + H+ <=> (3R)-3-Hydroxyoctadecanoyl-[acyl-carrier protein] + NADP+ (R07763, EC 1.1.1.100). Catalysed by 3-oxoacyl-[acyl-carrier protein] reductase: B7495_08730, B7495_13200, B7495_16550.

Modules complete in this genome
  beta-Oxidation, acyl-CoA synthesis (M00086)
